Path2Models BMID000000140655: C5-Branched dibasic acid metabolism
Organism: Synechococcus sp. (strain CC9311)
5 reactions and 9 genes.
The model assigns no subsystems; reactions are grouped by the KEGG pathway of their KEGG reaction, so a group may be only a fragment of its pathway. Arrows are two-way because the pipeline did not curate directions.

1. R03898 (MNXR15483_i), EC 4.2.1.35
   H2O + citraconate(2-) ⇌ D-erythro-3-methylmalate(2-)  (intracellular)
   Genes: sync_0303 or sync_0304

2. (2R,3S)-3-methylmalate:NAD+ oxidoreductase (MNXR14719_i), EC 1.1.1.85, 1.1.1.n5
   NADH(2-) + CO(2) + 2-oxobutanoate ⇌ D-erythro-3-methylmalate(2-) + NAD(+)  (intracellular)
   Genes: sync_1712

3. (R)-2-Methylmalate hydro-lyase (MNXR7636_i), EC 4.2.1.35
   H2O + citraconate(2-) ⇌ D-citramalate(2-)  (intracellular)
   Genes: sync_0303 or sync_0304

4. pyruvate:pyruvate acetaldehydetransferase (decarboxylating) (MNXR392_i), EC 2.2.1.6, 4.1.3.18
   H(+) + 2 pyruvate ⇌ CO(2) + 2-acetyllactate  (intracellular)
   Genes: sync_0900 or sync_1999 or MetaCyc_GIVP_900_MONOMER or MetaCyc_GIVP_1999_MONOMER

5. 2-Acetolactate carboxy-lyase (MNXR391_i), EC 4.1.1.5
   H(+) + 2-acetyllactate ⇌ CO(2) + (R)-acetoin  (intracellular)
   Genes: sync_0772 or MetaCyc_GIVP_772_MONOMER